# Oxidative phosphorylation - Micromonospora sp. L5
KEGG pathway mil00190
Organism: Micromonospora sp. L5 (Prokaryotes > Bacteria > Actinomycetota > Micromonospora)
Genes are placed on KEGG's reference pathway by orthology. The organism may not use every step.
Class: Metabolism > Energy metabolism

Reactions
* Ubiquinone + NADH + H+ => Ubiquinol + NAD+. Ubiquinone + NADH + H+ + 4 H+ <=> Ubiquinol + NAD+ + 4 H+ (R11945, EC 7.1.1.2). Catalysed by NADH-quinone oxidoreductase subunit A: ML5_0370, ML5_0902, ML5_4219; NADH-quinone oxidoreductase subunit B: ML5_0371, ML5_2931; NADH-quinone oxidoreductase subunit C: ML5_0372.

Compounds on the reference map, across all species
H2O; ATP; NAD+; NADH; Oxygen; ADP; Orthophosphate; Diphosphate; Succinate; FMN; H+; Fumarate; Ubiquinol; Ubiquinone; Cytochrome c; Triphosphate

Modules complete in this genome
* NADH:quinone oxidoreductase, prokaryotes (M00144)
* Cytochrome bc1 complex respiratory unit (M00151)
* Cytochrome c oxidase, prokaryotes (M00155)
* F-type ATPase, prokaryotes and chloroplasts (M00157)
